Beta oxidation of branched-chain fatty acids (mitochondrial) in Homo sapiens
Subsystem of blankName (saracardoso/Metabolic_Models), a genome-scale metabolic model of Homo sapiens. It holds 13 reactions and 10 genes.

- 4(R),8-dimethyl-nonanoyl-CoA + FAD => 4(R),8-dimethyl-trans-2-nonenoyl-CoA + FADH2 in the mitochondria. MAR03522 (EC 1.3.8.7, 1.3.8.8), encoded by ACADL or ACADM. PMID 10407780, 9819701, 9469587, 10407780, 9819701, 9469587.
- 4(R),8-dimethyl-trans-2-nonenoyl-CoA + H2O => 3(S)-hydroxy-4(R),8-dimethyl-nonanoyl-CoA in the mitochondria. MAR03523 (EC 4.2.1.17), encoded by HADHA and EHHADH and ECHS1. PMID 10407780, 9819701, 9469587, 10407780, 9819701, 9469587.
- 3(S)-hydroxy-4(R),8-dimethyl-nonanoyl-CoA + NAD+ => 3-oxo-4(R),8-dimethyl-nonanoyl-CoA + H+ + NADH in the mitochondria. MAR03524 (EC 1.1.1.35, 1.1.1.211), encoded by HSD17B10 and HADHA and HADH. PMID 10407780, 9819701, 9469587, 10407780, 9819701, 9469587.
- 3-oxo-4(R),8-dimethyl-nonanoyl-CoA + CoA => 2(R),6-dimethyl-heptanoyl-CoA + acetyl-CoA in the mitochondria. MAR03525 (EC 2.3.1.16, 1.1.1.211), encoded by HADHA and HADHB and ACAA2. PMID 10407780, 9819701, 9469587, 10407780, 9819701, 9469587.
- 2(R),6-dimethyl-heptanoyl-CoA => 2(S),6-dimethyl-heptanoyl-CoA in the mitochondria. MAR03526 (EC 5.1.99.4), encoded by AMACR. PMID 10407780, 9819701, 9469587, 10407780, 9819701, 9469587.
- 2(S),6-dimethyl-heptanoyl-CoA + FAD => 2,6-dimethyl-trans-2-heptenoyl-CoA + FADH2 in the mitochondria. MAR03527 (EC 1.3.8.7, 1.3.8.8), encoded by ACADL or ACADM. PMID 10407780, 9819701, 9469587, 9819701, 9469587, 10407780.
- 2,6-dimethyl-trans-2-heptenoyl-CoA + H2O => 3(S)-hydroxy-2(S),6-dimethyl-heptanoyl-CoA in the mitochondria. MAR03528 (EC 4.2.1.17), encoded by HADHA and EHHADH and ECHS1. PMID 9469587, 10407780, 9819701, 9469587, 10407780, 9819701.
- 3(S)-hydroxy-2(S),6-dimethyl-heptanoyl-CoA + NAD+ => 3-oxo-(2S)-methylisocapryloyl-CoA + H+ + NADH in the mitochondria. MAR03529 (EC 1.1.1.35, 1.1.1.211), encoded by HSD17B10 and HADHA and HADH. PMID 10407780, 9819701, 9469587, 10407780, 9819701, 9469587.
- 3-oxo-(2S)-methylisocapryloyl-CoA + CoA => 4-methyl-pentanoyl-CoA + propanoyl-CoA in the mitochondria. MAR03530 (EC 2.3.1.16, 1.1.1.211), encoded by HADHA and HADHB and ACAA2. PMID 10407780, 9819701, 9469587, 10407780, 9819701, 9469587.
- 4-methyl-pentanoyl-CoA + FAD => 4-methyl-trans-2-pentenoyl-CoA + FADH2 in the mitochondria. MAR03531 (EC 1.3.8.7, 1.3.8.8), encoded by ACADL or ACADM. PMID 9469587, 9819701, 9819701, 10407780, 10407780, 9469587.
- 4-methyl-trans-2-pentenoyl-CoA + H2O => 3(S)-hydroxy-4-methyl-pentanoyl-CoA in the mitochondria. MAR03532 (EC 4.2.1.17), encoded by HADHA and EHHADH and ECHS1. PMID 10407780, 9819701, 9469587, 10407780, 9819701, 9469587.
- 3(S)-hydroxy-4-methyl-pentanoyl-CoA + NAD+ => 3-oxo-4-methyl-pentanoyl-CoA + H+ + NADH in the mitochondria. MAR03533 (EC 1.1.1.35, 1.1.1.211), encoded by HSD17B10 and HADHA and HADH. PMID 10407780, 9819701, 9469587, 10407780, 9819701, 9469587.
- 3-oxo-4-methyl-pentanoyl-CoA + CoA => acetyl-CoA + isobutyryl-CoA in the mitochondria. MAR03534 (EC 2.3.1.16, 1.1.1.211), encoded by HADHA and HADHB and ACAA2. PMID 10407780, 9819701, 9469587, 10407780, 9819701, 9469587.